Biosynthesis of cofactors - Burkholderia sp. KJ006 (part 1 of 2)
KEGG pathway buk01240
Organism: Burkholderia sp. KJ006 (Prokaryotes > Bacteria > Betaproteobacteria > Burkholderia)
The steps and any description are KEGG's general ones. This genome's genes are matched to them by orthology.
Class: Pathway map

## Heme biosynthesis, plants and bacteria, glutamate => heme (module M00121, complete in this genome)
1) L-Glutamate => L-Glutamyl-tRNA(Glu). tRNA(Glu) + L-Glutamate + ATP <=> L-Glutamyl-tRNA(Glu) + Diphosphate + AMP (R05578, EC 6.1.1.17). Catalysed by glutamyl-tRNA synthetase: MYA_1842.
2) L-Glutamyl-tRNA(Glu) => (S)-4-Amino-5-oxopentanoate. L-Glutamyl-tRNA(Glu) + NADPH + H+ <=> (S)-4-Amino-5-oxopentanoate + tRNA(Glu) + NADP+ (R04109, EC 1.2.1.70). Catalysed by glutamyl-tRNA reductase: MYA_0426.
3) (S)-4-Amino-5-oxopentanoate => 5-Aminolevulinate. 5-Aminolevulinate <=> (S)-4-Amino-5-oxopentanoate (R02272, EC 5.4.3.8). Catalysed by glutamate-1-semialdehyde 2,1-aminomutase: MYA_0849, MYA_3506.
4) 5-Aminolevulinate => Porphobilinogen. 2 5-Aminolevulinate <=> Porphobilinogen + 2 H2O (R00036, EC 4.2.1.24). Catalysed by porphobilinogen synthase: MYA_0299.
5) Porphobilinogen => Hydroxymethylbilane. 4 Porphobilinogen + H2O <=> Hydroxymethylbilane + 4 Ammonia (R00084, EC 2.5.1.61). Catalysed by hydroxymethylbilane synthase: MYA_2197.
6) Hydroxymethylbilane => Uroporphyrinogen III. Hydroxymethylbilane <=> Uroporphyrinogen III + H2O (R03165, EC 4.2.1.75). Catalysed by uroporphyrinogen III methyltransferase / synthase: MYA_2196.
7) Uroporphyrinogen III => Coproporphyrinogen III. Uroporphyrinogen III <=> Coproporphyrinogen III + 4 CO2 (R03197, EC 4.1.1.37). Catalysed by uroporphyrinogen decarboxylase: MYA_0108.
8) Coproporphyrinogen III => Protoporphyrinogen IX. Coproporphyrinogen III + Oxygen <=> Protoporphyrinogen IX + 2 CO2 + 2 H2O (R03220, EC 1.3.3.3). Catalysed by coproporphyrinogen III oxidase: MYA_2090. Alternatively: Coproporphyrinogen III + 2 S-Adenosyl-L-methionine <=> Protoporphyrinogen IX + 2 CO2 + 2 L-Methionine + 2 5'-Deoxyadenosine (R06895, EC 1.3.98.3). Catalysed by oxygen-independent coproporphyrinogen III oxidase: MYA_0808.
9) Protoporphyrinogen IX => Protoporphyrin. Protoporphyrinogen IX + 3 Acceptor <=> Protoporphyrin + 3 Reduced acceptor (R12605, EC 1.3.99.-). Catalysed by protoporphyrinogen IX oxidase: MYA_0568.
10) Protoporphyrin => Heme. Protoporphyrin + Fe2+ <=> Heme + 2 H+ (R00310, EC 4.98.1.1). Catalysed by protoporphyrin/coproporphyrin ferrochelatase: MYA_0657.

## Ubiquinone biosynthesis, prokaryotes, chorismate (+ polyprenyl-PP) => ubiquinol (module M00117, complete in this genome)
1) Chorismate <=> 4-Hydroxybenzoate. 4-Hydroxybenzoate + Pyruvate <=> Chorismate (R01302, EC 4.1.3.40). Catalysed by chorismate lyase: MYA_2141.
2) 4-Hydroxybenzoate + all-trans-Polyprenyl diphosphate => 4-Hydroxy-3-polyprenylbenzoate. all-trans-Polyprenyl diphosphate + 4-Hydroxybenzoate <=> 4-Hydroxy-3-polyprenylbenzoate + Diphosphate (R05000, EC 2.5.1.39). Catalysed by 4-hydroxybenzoate polyprenyltransferase: MYA_0637.
3) 4-Hydroxy-3-polyprenylbenzoate => 2-Polyprenylphenol. 2-Polyprenylphenol + CO2 <=> 4-Hydroxy-3-polyprenylbenzoate (R04985, EC 4.1.1.98). Catalysed by 4-hydroxy-3-polyprenylbenzoate decarboxylase: MYA_0837; flavin prenyltransferase: MYA_0422.
4) 2-Polyprenylphenol => 2-Polyprenyl-6-hydroxyphenol. 2-Polyprenylphenol + NADPH + H+ + Oxygen <=> 2-Polyprenyl-6-hydroxyphenol + NADP+ + H2O (R08768, EC 1.14.13.240). Catalysed by 2-polyprenylphenol 6-hydroxylase: MYA_0438.
5) 2-Polyprenyl-6-hydroxyphenol => 2-Polyprenyl-6-methoxyphenol. 2-Polyprenyl-6-hydroxyphenol + S-Adenosyl-L-methionine <=> 2-Polyprenyl-6-methoxyphenol + S-Adenosyl-L-homocysteine (R08769, EC 2.1.1.222). Catalysed by 2-polyprenyl-6-hydroxyphenyl methylase / 3-demethylubiquinone-9 3-methyltransferase: MYA_0930.
6) 2-Polyprenyl-6-methoxyphenol => 2-Methoxy-6-all-trans-polyprenyl-1,4-benzoquinol. 2-Polyprenyl-6-methoxyphenol + Oxygen <=> 2-Methoxy-6-all-trans-polyprenyl-1,4-benzoquinol + H2O (R12658, EC 1.14.13.-). Catalysed by 2-octaprenyl-6-methoxyphenol hydroxylase: MYA_0603.
7) 2-Methoxy-6-all-trans-polyprenyl-1,4-benzoquinol => 5-Methoxy-2-methyl-3-(all-trans-polyprenyl)benzene-1,4-diol. S-Adenosyl-L-methionine + 2-Methoxy-6-all-trans-polyprenyl-1,4-benzoquinol <=> S-Adenosyl-L-homocysteine + 5-Methoxy-2-methyl-3-(all-trans-polyprenyl)benzene-1,4-diol (R09737, EC 2.1.1.201). Catalysed by demethylmenaquinone methyltransferase / 2-methoxy-6-polyprenyl-1,4-benzoquinol methylase: MYA_2489.
8) 5-Methoxy-2-methyl-3-(all-trans-polyprenyl)benzene-1,4-diol => 3-Demethylubiquinol. 5-Methoxy-2-methyl-3-(all-trans-polyprenyl)benzene-1,4-diol + Reduced acceptor + Oxygen <=> 3-Demethylubiquinol + Acceptor + H2O (R12067, EC 1.14.99.60). Catalysed by 3-demethoxyubiquinol 3-hydroxylase: MYA_0461.
9) 3-Demethylubiquinol => Ubiquinol. S-Adenosyl-L-methionine + 3-Demethylubiquinol <=> S-Adenosyl-L-homocysteine + Ubiquinol (R12657, EC 2.1.1.64). Catalysed by 2-polyprenyl-6-hydroxyphenyl methylase / 3-demethylubiquinone-9 3-methyltransferase: MYA_0930.

## Tetrahydrofolate biosynthesis, GTP => THF (module M00126, complete in this genome)
1) GTP => Formamidopyrimidine nucleoside triphosphate. GTP + H2O <=> Formamidopyrimidine nucleoside triphosphate (R00428, EC 3.5.4.16). Catalysed by GTP cyclohydrolase IA: MYA_3404, MYA_5386; GTP cyclohydrolase IB: MYA_4008.
2) Formamidopyrimidine nucleoside triphosphate => 2,5-Diaminopyrimidine nucleoside triphosphate. Formamidopyrimidine nucleoside triphosphate + H2O <=> 2,5-Diaminopyrimidine nucleoside triphosphate + Formate (R05046, EC 3.5.4.16). Catalysed by GTP cyclohydrolase IA: MYA_3404, MYA_5386; GTP cyclohydrolase IB: MYA_4008.
3) 2,5-Diaminopyrimidine nucleoside triphosphate <=> 2,5-Diamino-6-(5'-triphosphoryl-3',4'-trihydroxy-2'-oxopentyl)-amino-4-oxopyrimidine (R05048, EC 3.5.4.16). Catalysed by GTP cyclohydrolase IA: MYA_3404, MYA_5386; GTP cyclohydrolase IB: MYA_4008.
4) 2,5-Diamino-6-(5'-triphosphoryl-3',4'-trihydroxy-2'-oxopentyl)-amino-4-oxopyrimidine => 7,8-Dihydroneopterin 3'-triphosphate. 7,8-Dihydroneopterin 3'-triphosphate + H2O <=> 2,5-Diamino-6-(5'-triphosphoryl-3',4'-trihydroxy-2'-oxopentyl)-amino-4-oxopyrimidine (R04639, EC 3.5.4.16). Catalysed by GTP cyclohydrolase IA: MYA_3404, MYA_5386; GTP cyclohydrolase IB: MYA_4008.
5) 7,8-Dihydroneopterin 3'-triphosphate => Dihydroneopterin phosphate. 7,8-Dihydroneopterin 3'-triphosphate + H2O <=> Dihydroneopterin phosphate + Diphosphate (R04638, EC 3.6.1.67). Catalysed by dihydroneopterin triphosphate diphosphatase: MYA_2481.
6) Dihydroneopterin phosphate => 7,8-Dihydroneopterin. Reaction R04621. No gene is listed for this step.
7) 7,8-Dihydroneopterin => 6-(Hydroxymethyl)-7,8-dihydropterin. 7,8-Dihydroneopterin <=> Glycolaldehyde + 6-(Hydroxymethyl)-7,8-dihydropterin (R03504, EC 4.1.2.25). Catalysed by 7,8-dihydroneopterin aldolase/epimerase/oxygenase: MYA_2734, MYA_3080.
8) 6-(Hydroxymethyl)-7,8-dihydropterin => 6-Hydroxymethyl-7,8-dihydropterin diphosphate. ATP + 6-(Hydroxymethyl)-7,8-dihydropterin <=> AMP + 6-Hydroxymethyl-7,8-dihydropterin diphosphate (R03503, EC 2.7.6.3). Catalysed by 2-amino-4-hydroxy-6-hydroxymethyldihydropteridine diphosphokinase: MYA_0667.
9) From the product of step 7: 6-(Hydroxymethyl)-7,8-dihydropterin => Dihydropteroate. 6-(Hydroxymethyl)-7,8-dihydropterin + 4-Aminobenzoate <=> Dihydropteroate + H2O (R03066, EC 2.5.1.15). Catalysed by dihydropteroate synthase: MYA_1176.
10) From the product of step 8: 6-Hydroxymethyl-7,8-dihydropterin diphosphate => Dihydropteroate. 6-Hydroxymethyl-7,8-dihydropterin diphosphate + 4-Aminobenzoate <=> Diphosphate + Dihydropteroate (R03067, EC 2.5.1.15). Catalysed by dihydropteroate synthase: MYA_1176.
11) Dihydropteroate => Dihydrofolate. ATP + Dihydropteroate + L-Glutamate <=> ADP + Orthophosphate + Dihydrofolate (R02237, EC 6.3.2.12, 6.3.2.17). Catalysed by dihydrofolate synthase / folylpolyglutamate synthase: MYA_4693.
12) Dihydrofolate <=> Tetrahydrofolate. Tetrahydrofolate + NAD+ <=> Dihydrofolate + NADH + H+ (R00936, EC 1.5.1.3). Catalysed by dihydrofolate reductase: MYA_0974. Alternatively: Tetrahydrofolate + NADP+ <=> Dihydrofolate + NADPH + H+ (R00939, EC 1.5.1.3). Catalysed by dihydrofolate reductase: MYA_0974.

## NAD biosynthesis, aspartate => quinolinate => NAD (module M00115, complete in this genome)
1) L-Aspartate => Iminoaspartate. L-Aspartate + Oxygen <=> Iminoaspartate + Hydrogen peroxide (R00481, EC 1.4.3.16). Catalysed by L-aspartate oxidase: MYA_2269.
2) Iminoaspartate => Quinolinate. Quinolinate + 2 H2O + Orthophosphate <=> Iminoaspartate + Glycerone phosphate (R04292, EC 2.5.1.72). Catalysed by quinolinate synthase: MYA_2271.
3) Quinolinate => Nicotinate D-ribonucleotide. Nicotinate D-ribonucleotide + Diphosphate + CO2 <=> Quinolinate + 5-Phospho-alpha-D-ribose 1-diphosphate (R03348, EC 2.4.2.19). Catalysed by nicotinate-nucleotide pyrophosphorylase (carboxylating): MYA_2270.
4) Nicotinate D-ribonucleotide => Deamino-NAD+. ATP + Nicotinate D-ribonucleotide <=> Diphosphate + Deamino-NAD+ (R03005, EC 2.7.7.18). Catalysed by nicotinate-nucleotide adenylyltransferase: MYA_2091.
5) Deamino-NAD+ => NAD+. ATP + Deamino-NAD+ + Ammonia <=> AMP + Diphosphate + NAD+ (R00189, EC 6.3.1.5). Catalysed by NAD+ synthase: MYA_3156. Alternatively: ATP + Deamino-NAD+ + L-Glutamine + H2O <=> AMP + Diphosphate + NAD+ + L-Glutamate (R00257, EC 6.3.5.1). Catalysed by NAD+ synthase (glutamine-hydrolysing): MYA_2185.

## Pyrimidine ribonucleotide biosynthesis, UMP => UDP/UTP,CDP/CTP (module M00052, complete in this genome)
1) UMP <=> UDP. ATP + UMP <=> ADP + UDP (R00158, EC 2.7.4.22). Catalysed by uridylate kinase: MYA_1801.
2) UDP <=> UTP. ATP + UDP <=> ADP + UTP (R00156, EC 2.7.4.6). Catalysed by nucleoside-diphosphate kinase: MYA_1606.
3) UTP => CTP. ATP + UTP + Ammonia <=> ADP + Orthophosphate + CTP (R00571, EC 6.3.4.2). Catalysed by CTP synthase: MYA_1892. Alternatively: ATP + UTP + L-Glutamine + H2O <=> ADP + Orthophosphate + CTP + L-Glutamate (R00573, EC 6.3.4.2). Catalysed by CTP synthase: MYA_1892.
4) CTP <=> CDP. ATP + CDP <=> ADP + CTP (R00570, EC 2.7.4.6). Catalysed by nucleoside-diphosphate kinase: MYA_1606.

## Coenzyme A biosynthesis, pantothenate => CoA (module M00120, complete in this genome)
1) Pantothenate => D-4'-Phosphopantothenate. ATP + Pantothenate <=> ADP + D-4'-Phosphopantothenate (R03018, EC 2.7.1.33). Catalysed by type III pantothenate kinase: MYA_2664.
2) D-4'-Phosphopantothenate => (R)-4'-Phosphopantothenoyl-L-cysteine. CTP + D-4'-Phosphopantothenate + L-Cysteine <=> CMP + Diphosphate + (R)-4'-Phosphopantothenoyl-L-cysteine (R04231, EC 6.3.2.5). Catalysed by phosphopantothenoylcysteine decarboxylase / phosphopantothenate---cysteine ligase: MYA_2279.
3) (R)-4'-Phosphopantothenoyl-L-cysteine => Pantetheine 4'-phosphate. (R)-4'-Phosphopantothenoyl-L-cysteine <=> Pantetheine 4'-phosphate + CO2 (R03269, EC 4.1.1.36). Catalysed by phosphopantothenoylcysteine decarboxylase / phosphopantothenate---cysteine ligase: MYA_2279.
4) Pantetheine 4'-phosphate => Dephospho-CoA. ATP + Pantetheine 4'-phosphate <=> Diphosphate + Dephospho-CoA (R03035, EC 2.7.7.3). Catalysed by pantetheine-phosphate adenylyltransferase: MYA_2568.
5) Dephospho-CoA => CoA. ATP + Dephospho-CoA <=> ADP + CoA (R00130, EC 2.7.1.24). Catalysed by dephospho-CoA kinase: MYA_0489.

## Biotin biosynthesis, pimeloyl-ACP/CoA => biotin (module M00123, complete in this genome)
1) Pimeloyl-[acyl-carrier protein] => 8-Amino-7-oxononanoate. Pimeloyl-[acyl-carrier protein] + L-Alanine <=> 8-Amino-7-oxononanoate + Acyl-carrier protein + CO2 (R10124, EC 2.3.1.47). Catalysed by 8-amino-7-oxononanoate synthase: MYA_2693.
2) New starting compound: Pimeloyl-CoA => 8-Amino-7-oxononanoate. Pimeloyl-CoA + L-Alanine <=> 8-Amino-7-oxononanoate + CoA + CO2 (R03210, EC 2.3.1.47). Catalysed by 8-amino-7-oxononanoate synthase: MYA_2693.
3) 8-Amino-7-oxononanoate => 7,8-Diaminononanoate. S-Adenosyl-L-methionine + 8-Amino-7-oxononanoate <=> S-Adenosyl-4-methylthio-2-oxobutanoate + 7,8-Diaminononanoate (R03231, EC 2.6.1.62). Catalysed by adenosylmethionine---8-amino-7-oxononanoate aminotransferase: MYA_2692.
4) 7,8-Diaminononanoate => Dethiobiotin. ATP + 7,8-Diaminononanoate + CO2 <=> ADP + Orthophosphate + Dethiobiotin (R03182, EC 6.3.3.3). Catalysed by dethiobiotin synthetase: MYA_2694.
5) Dethiobiotin => Biotin. Dethiobiotin + Sulfur donor + 2 S-Adenosyl-L-methionine + 2 e- + 2 H+ <=> Biotin + 2 L-Methionine + 2 5'-Deoxyadenosine (R01078, EC 2.8.1.6). Catalysed by biotin synthase: MYA_2695.

## Molybdenum cofactor biosynthesis, GTP => molybdenum cofactor (module M00880, complete in this genome)
1) GTP => (8S)-3',8-Cyclo-7,8-dihydroguanosine 5'-triphosphate. GTP + S-Adenosyl-L-methionine + Reduced acceptor <=> (8S)-3',8-Cyclo-7,8-dihydroguanosine 5'-triphosphate + 5'-Deoxyadenosine + L-Methionine + Acceptor (R09394, EC 4.1.99.22). Catalysed by GTP 3',8-cyclase: MYA_1002.
2) (8S)-3',8-Cyclo-7,8-dihydroguanosine 5'-triphosphate => Precursor Z. (8S)-3',8-Cyclo-7,8-dihydroguanosine 5'-triphosphate + H2O <=> Precursor Z + Diphosphate (R11372, EC 4.6.1.17). Catalysed by cyclic pyranopterin monophosphate synthase: MYA_2404.
3) Precursor Z => Molybdopterin. Precursor Z + 2 Thiocarboxy-[sulfur-carrier protein] <=> Molybdopterin + 2 Sulfur-carrier protein (R09395, EC 2.8.1.12). Catalysed by molybdopterin synthase catalytic subunit: MYA_1643.
4) Molybdopterin => Adenylated molybdopterin. ATP + Molybdopterin <=> Diphosphate + Adenylated molybdopterin (R09726, EC 2.7.7.75). Catalysed by molybdopterin adenylyltransferase: MYA_0971.
5) Adenylated molybdopterin => Molybdoenzyme molybdenum cofactor. Adenylated molybdopterin + Molybdate <=> Molybdoenzyme molybdenum cofactor + AMP + H2O (R09735, EC 2.10.1.1). Catalysed by molybdopterin molybdotransferase: MYA_1000, MYA_1645.

## Adenine ribonucleotide biosynthesis, IMP => ADP,ATP (module M00049, complete in this genome)
1) IMP => N6-(1,2-Dicarboxyethyl)-AMP. GTP + IMP + L-Aspartate <=> GDP + Orthophosphate + N6-(1,2-Dicarboxyethyl)-AMP (R01135, EC 6.3.4.4). Catalysed by adenylosuccinate synthase: MYA_1591, MYA_5092.
2) N6-(1,2-Dicarboxyethyl)-AMP => AMP. N6-(1,2-Dicarboxyethyl)-AMP <=> Fumarate + AMP (R01083, EC 4.3.2.2). Catalysed by adenylosuccinate lyase: MYA_0575.
3) AMP => ADP. ATP + AMP <=> 2 ADP (R00127, EC 2.7.4.3). Catalysed by adenylate kinase: MYA_2312.
4) ADP => ATP. ATP + NDP <=> ADP + Nucleoside triphosphate (R00331, EC 2.7.4.6). Catalysed by nucleoside-diphosphate kinase: MYA_1606.

## Lipoic acid biosynthesis, plants and bacteria, octanoyl-ACP => dihydrolipoyl-E2/H (module M00881, complete in this genome)
1) Octanoyl-[acp] => [Lipoyl-carrier protein E2]-N6-octanoyl-L-lysine. Octanoyl-[acp] + Lipoyl-carrier protein E2 <=> [Lipoyl-carrier protein E2]-N6-octanoyl-L-lysine + Acyl-carrier protein (R12427, EC 2.3.1.181). Catalysed by lipoyl(octanoyl) transferase: MYA_2646.
2) [Lipoyl-carrier protein E2]-N6-octanoyl-L-lysine => Enzyme N6-(dihydrolipoyl)lysine. [Lipoyl-carrier protein E2]-N6-octanoyl-L-lysine + [Fe-S] cluster scaffold protein carrying a [4Fe-4S]2+ cluster + 2 S-Adenosyl-L-methionine + 2 Reduced [2Fe-2S] ferredoxin + 8 H+ <=> Enzyme N6-(dihydrolipoyl)lysine + [Fe-S] cluster scaffold protein + 2 Hydrogen sulfide + 4 Fe2+ + 2 L-Methionine + 2 5'-Deoxyadenosine + 2 Oxidized [2Fe-2S] ferredoxin (R12423, EC 2.8.1.8). Catalysed by lipoyl synthase: MYA_1629, MYA_2645.
3) From the substrate of step 1: Octanoyl-[acp] => [Glycine cleavage system H]-N6-octanoyl-L-lysine. Octanoyl-[acp] + Glycine cleavage system H <=> [Glycine cleavage system H]-N6-octanoyl-L-lysine + Acyl-carrier protein (R12428, EC 2.3.1.181). Catalysed by lipoyl(octanoyl) transferase: MYA_2646.
4) [Glycine cleavage system H]-N6-octanoyl-L-lysine => Dihydrolipoylprotein. [Glycine cleavage system H]-N6-octanoyl-L-lysine + [Fe-S] cluster scaffold protein carrying a [4Fe-4S]2+ cluster + 2 S-Adenosyl-L-methionine + 2 Reduced [2Fe-2S] ferredoxin + 8 H+ <=> Dihydrolipoylprotein + [Fe-S] cluster scaffold protein + 2 Hydrogen sulfide + 4 Fe2+ + 2 L-Methionine + 2 5'-Deoxyadenosine + 2 Oxidized [2Fe-2S] ferredoxin (R12424, EC 2.8.1.8). Catalysed by lipoyl synthase: MYA_1629, MYA_2645.

## Glutathione biosynthesis, glutamate => glutathione (module M00118, complete in this genome)
1) L-Glutamate => gamma-L-Glutamyl-L-cysteine. ATP + L-Glutamate + L-Cysteine <=> ADP + Orthophosphate + gamma-L-Glutamyl-L-cysteine (R00894, EC 6.3.2.2). Catalysed by glutamate---cysteine ligase: MYA_2623, MYA_2909.
2) gamma-L-Glutamyl-L-cysteine => Glutathione. ATP + gamma-L-Glutamyl-L-cysteine + Glycine <=> ADP + Orthophosphate + Glutathione (R00497, EC 6.3.2.3). Catalysed by glutathione synthase: MYA_2622.

## Cobalamin biosynthesis, anaerobic, uroporphyrinogen III => sirohydrochlorin => cobyrinate a,c-diamide (module M00924, partly present)
1) Uroporphyrinogen III => Precorrin 2. 2 S-Adenosyl-L-methionine + Uroporphyrinogen III <=> 2 S-Adenosyl-L-homocysteine + Precorrin 2 (R03194, EC 2.1.1.107). Catalysed by uroporphyrin-III C-methyltransferase: MYA_1478, MYA_2241, MYA_4170; uroporphyrinogen III methyltransferase / synthase: MYA_2196.
2) Precorrin 2 => Sirohydrochlorin. Reaction R03947. No gene is listed for this step.
3) Sirohydrochlorin => Cobalt-sirohydrochlorin. Sirohydrochlorin + Cobalt ion <=> Cobalt-sirohydrochlorin + 2 H+ (R05807, EC 4.99.1.3). Catalysed by sirohydrochlorin cobaltochelatase: MYA_2240.
4) Cobalt-sirohydrochlorin => Cobalt-factor III. Cobalt-sirohydrochlorin + S-Adenosyl-L-methionine <=> Cobalt-factor III + S-Adenosyl-L-homocysteine (R05808, EC 2.1.1.151). Catalysed by precorrin-2/cobalt-factor-2 C20-methyltransferase: MYA_1488.
5) Cobalt-factor III => Cobalt-precorrin 4. S-Adenosyl-L-methionine + Cobalt-factor III + Reduced acceptor <=> S-Adenosyl-L-homocysteine + Cobalt-precorrin 4 + Acceptor (R11580, EC 2.1.1.272). Catalysed by cobalt-precorrin 5A hydrolase / cobalt-factor III methyltransferase / precorrin-3B C17-methyltransferase: MYA_1487.
6) Cobalt-precorrin 4 => Cobalt-precorrin 5A. Cobalt-precorrin 4 + S-Adenosyl-L-methionine <=> Cobalt-precorrin 5A + S-Adenosyl-L-homocysteine (R05810, EC 2.1.1.271). Catalysed by precorrin-4/cobalt-precorrin-4 C11-methyltransferase: MYA_1494.
7) Cobalt-precorrin 5A => Cobalt-precorrin 5B. Cobalt-precorrin 5A + H2O <=> Cobalt-precorrin 5B + Acetaldehyde (R07772, EC 3.7.1.12). Catalysed by cobalt-precorrin 5A hydrolase: MYA_1477; cobalt-precorrin 5A hydrolase / cobalt-factor III methyltransferase / precorrin-3B C17-methyltransferase: MYA_1487.
8) Cobalt-precorrin 5B => Cobalt-precorrin 6. Cobalt-precorrin 5B + S-Adenosyl-L-methionine <=> Cobalt-precorrin 6 + S-Adenosyl-L-homocysteine (R07773, EC 2.1.1.195). Catalysed by cobalt-precorrin-5B (C1)-methyltransferase: MYA_1492.
9) Cobalt-precorrin 6 => Cobalt-dihydro-precorrin 6. Cobalt-precorrin 6 + NADH + H+ <=> Cobalt-dihydro-precorrin 6 + NAD+ (R05812, EC 1.3.1.106). Catalysed by precorrin-6A/cobalt-precorrin-6A reductase: MYA_1493.
10) Cobalt-dihydro-precorrin 6 => Cobalt-precorrin 7. Cobalt-dihydro-precorrin 6 + S-Adenosyl-L-methionine <=> Cobalt-precorrin 7 + S-Adenosyl-L-homocysteine + CO2 (R07774, EC 2.1.1.196). Catalysed by precorrin-6B C5,15-methyltransferase / cobalt-precorrin-6B C5,C15-methyltransferase: MYA_1491.
11) Cobalt-precorrin 7 => Cobalt-precorrin 8. Cobalt-precorrin 7 + S-Adenosyl-L-methionine <=> Cobalt-precorrin 8 + S-Adenosyl-L-homocysteine (R07775, EC 2.1.1.289). Catalysed by precorrin-6B C5,15-methyltransferase / cobalt-precorrin-6B C5,C15-methyltransferase: MYA_1491.
12) Cobalt-precorrin 8 <=> Cobyrinate (R05814, EC 5.4.99.60). Catalysed by precorrin-8X/cobalt-precorrin-8 methylmutase: MYA_1489.
13) Cobyrinate => Cob(II)yrinate a,c diamide. Cobyrinate + 2 L-Glutamine + 2 ATP + 2 H2O <=> Cob(II)yrinate a,c diamide + 2 L-Glutamate + 2 ADP + 2 Orthophosphate (R05815, EC 6.3.5.11). Catalysed by cobyrinic acid a,c-diamide synthase: MYA_1475.

## Cobalamin biosynthesis, cobyrinate a,c-diamide => cobalamin (module M00122, partly present)
1) Cob(II)yrinate a,c diamide => Adenosyl cobyrinate a,c diamide. 2 ATP + 2 Cob(II)yrinate a,c diamide + [Reduced NADPH---hemoprotein reductase] <=> 2 Triphosphate + 2 Adenosyl cobyrinate a,c diamide + [Oxidized NADPH---hemoprotein reductase] (R12184, EC 2.5.1.17). Catalysed by cob(I)alamin adenosyltransferase: MYA_0644; cob(I)alamin adenosyltransferase: MYA_1476.
2) Adenosyl cobyrinate a,c diamide => Adenosyl cobyrinate hexaamide. Reaction R05225. No gene is listed for this step.
3) Adenosyl cobyrinate hexaamide => Adenosyl cobinamide. ATP + Adenosyl cobyrinate hexaamide + (R)-1-Aminopropan-2-ol <=> ADP + Orthophosphate + Adenosyl cobinamide (R07302, EC 6.3.1.10). Catalysed by cobalamin biosynthesis protein CobC: MYA_2220; adenosylcobinamide-phosphate synthase: MYA_0966, MYA_2219.
4) Adenosyl cobinamide => Adenosyl cobinamide phosphate. Adenosyl cobinamide + ATP <=> Adenosyl cobinamide phosphate + ADP (R05221, EC 2.7.1.156). Catalysed by adenosylcobinamide kinase / adenosylcobinamide-phosphate guanylyltransferase: MYA_2218. Alternatively: Adenosyl cobinamide + GTP <=> Adenosyl cobinamide phosphate + GDP (R06558, EC 2.7.1.156). Catalysed by adenosylcobinamide kinase / adenosylcobinamide-phosphate guanylyltransferase: MYA_2218.
* Alternative to steps 3-4: Adenosyl cobyrinate hexaamide => Adenosyl cobinamide phosphate. Adenosyl cobyrinate hexaamide + D-1-Aminopropan-2-ol O-phosphate + ATP <=> Adenosyl cobinamide phosphate + ADP + Orthophosphate (R06529, EC 6.3.1.10). Catalysed by cobalamin biosynthesis protein CobC: MYA_2220; adenosylcobinamide-phosphate synthase: MYA_0966, MYA_2219.
5) Adenosyl cobinamide phosphate => Adenosine-GDP-cobinamide. Adenosyl cobinamide phosphate + GTP <=> Adenosine-GDP-cobinamide + Diphosphate (R05222, EC 2.7.7.62). Catalysed by adenosylcobinamide kinase / adenosylcobinamide-phosphate guanylyltransferase: MYA_2218.
6) New starting compound: Dimethylbenzimidazole => N1-(5-Phospho-alpha-D-ribosyl)-5,6-dimethylbenzimidazole. Nicotinate D-ribonucleotide + Dimethylbenzimidazole <=> Nicotinate + N1-(5-Phospho-alpha-D-ribosyl)-5,6-dimethylbenzimidazole + H+ (R04148, EC 2.4.2.21). Catalysed by nicotinate-nucleotide--dimethylbenzimidazole phosphoribosyltransferase: MYA_2224.
7) N1-(5-Phospho-alpha-D-ribosyl)-5,6-dimethylbenzimidazole => alpha-Ribazole. N1-(5-Phospho-alpha-D-ribosyl)-5,6-dimethylbenzimidazole + H2O <=> alpha-Ribazole + Orthophosphate (R04594, EC 3.1.3.73). Catalysed by alpha-ribazole phosphatase: MYA_2222.
8) Adenosine-GDP-cobinamide + alpha-Ribazole => Cobamide coenzyme. Cobamide coenzyme + GMP <=> Adenosine-GDP-cobinamide + alpha-Ribazole (R05223, EC 2.7.8.26). Catalysed by adenosylcobinamide-GDP ribazoletransferase: MYA_2223.

## Cobalamin biosynthesis, aerobic, uroporphyrinogen III => precorrin 2 => cobyrinate a,c-diamide (module M00925, partly present)
1) Uroporphyrinogen III => Precorrin 2. Reaction R03194 (MYA_1478, MYA_2241, MYA_4170, MYA_2196), as in step 1 of module M00924.
2) Precorrin 2 => Precorrin 3A. S-Adenosyl-L-methionine + Precorrin 2 <=> S-Adenosyl-L-homocysteine + Precorrin 3A + H+ (R03948, EC 2.1.1.130). Catalysed by precorrin-2/cobalt-factor-2 C20-methyltransferase: MYA_1488.
3) Precorrin 3A => Precorrin 3B. Reaction R05217. No gene is listed for this step.
4) Precorrin 3B => Precorrin 4. S-Adenosyl-L-methionine + Precorrin 3B <=> S-Adenosyl-L-homocysteine + Precorrin 4 (R05180, EC 2.1.1.131). Catalysed by cobalt-precorrin 5A hydrolase / cobalt-factor III methyltransferase / precorrin-3B C17-methyltransferase: MYA_1487.
